Ascorbate and aldarate metabolism - Enterobacter kobei DSM 13645
KEGG pathway ekb00053
Organism: Enterobacter kobei DSM 13645 (Prokaryotes > Bacteria > Enterobacteria > Enterobacter)
Projected from a reference pathway through KEGG orthologs, so not all of it need apply to this organism.
Only part of this genome's gene assignments is listed here.
Class: Metabolism > Carbohydrate metabolism

[Ascorbate degradation, ascorbate => D-xylulose-5P (module M00550, complete in this genome)]
1. Ascorbate => L-Ascorbate 6-phosphate. Protein N(pi)-phospho-L-histidine + Ascorbate <=> Protein histidine + L-Ascorbate 6-phosphate (R07671, EC 2.7.1.194). Catalysed by ascorbate PTS system EIIA or EIIAB component: BFV64_01845, BFV64_15770; ascorbate PTS system EIIB component: BFV64_01840, BFV64_15765; ascorbate PTS system EIIC component: BFV64_15760.
2. L-Ascorbate 6-phosphate => 3-Dehydro-L-gulonate 6-phosphate. Reaction R07677.
3. 3-Dehydro-L-gulonate 6-phosphate => L-Xylulose 5-phosphate. 3-Dehydro-L-gulonate 6-phosphate + H+ <=> L-Xylulose 5-phosphate + CO2 (R07125, EC 4.1.1.85). Catalysed by 3-dehydro-L-gulonate-6-phosphate decarboxylase: ulaD (BFV64_01850).
4. L-Xylulose 5-phosphate => L-Ribulose 5-phosphate. L-Ribulose 5-phosphate <=> L-Xylulose 5-phosphate (R03244, EC 5.1.3.22). Catalysed by L-ribulose-5-phosphate 3-epimerase: BFV64_01855.
5. L-Ribulose 5-phosphate <=> D-Xylulose 5-phosphate (R05850, EC 5.1.3.4). Catalysed by L-ribulose-5-phosphate 4-epimerase: BFV64_01860, BFV64_03230.

[UDP-GlcA/GalA biosynthesis, UDP-Glc => UDP-GlcA => UDP-GalA (module M00999, complete in this genome)]
1. UDP-glucose => UDP-glucuronate. UDP-glucose + H2O + 2 NAD+ <=> UDP-glucuronate + 2 NADH + 2 H+ (R00286, EC 1.1.1.22). Catalysed by UDPglucose 6-dehydrogenase: BFV64_14620.
2. UDP-glucuronate <=> UDP-D-galacturonate (R01385, EC 5.1.3.6). Catalysed by UDP-glucuronate 4-epimerase: BFV64_14615.

[Further reactions]
* D-Glucuronolactone <=> D-Glucarate. D-Glucuronolactone + NAD+ + 2 H2O <=> D-Glucarate + NADH + H+ (R02957, EC 1.2.1.3). Catalysed by aldehyde dehydrogenase (NAD+): BFV64_02550.
* D-Glucarate <=> 5-Dehydro-4-deoxy-D-glucarate. D-Glucarate <=> 5-Dehydro-4-deoxy-D-glucarate + H2O (R02752, EC 4.2.1.40). Catalysed by glucarate dehydratase: BFV64_18615.
* 2,5-Dioxopentanoate <=> 2-Oxoglutarate. 2,5-Dioxopentanoate + NADP+ + H2O <=> 2-Oxoglutarate + NADPH + H+ (R00264, EC 1.2.1.3). Catalysed by aldehyde dehydrogenase (NAD+): BFV64_02550.
* 5-Dehydro-4-deoxy-D-glucarate <=> 2-Hydroxy-3-oxopropanoate + Pyruvate. 5-Dehydro-4-deoxy-D-glucarate <=> Pyruvate + 2-Hydroxy-3-oxopropanoate (R02754, EC 4.1.2.20). Catalysed by 2-dehydro-3-deoxyglucarate aldolase: BFV64_20580.
* 2-Hydroxy-3-oxopropanoate + Pyruvate <=> 2-Dehydro-3-deoxy-D-glucarate (R03277, EC 4.1.2.20). Catalysed by 2-dehydro-3-deoxyglucarate aldolase: BFV64_20580.
* D-Glucarate <=> 2-Dehydro-3-deoxy-D-glucarate. D-Glucarate <=> 2-Dehydro-3-deoxy-D-glucarate + H2O (R08056, EC 4.2.1.40). Catalysed by glucarate dehydratase: BFV64_18615.
* D-Galactarate <=> 5-Dehydro-4-deoxy-D-glucarate. D-Galactarate <=> 5-Dehydro-4-deoxy-D-glucarate + H2O (R05608, EC 4.2.1.42). Catalysed by galactarate dehydratase: BFV64_20585.

[Modules complete in this genome]
* Ascorbate degradation, ascorbate => D-xylulose-5P (M00550)
* UDP-GlcA/GalA biosynthesis, UDP-Glc => UDP-GlcA => UDP-GalA (M00999)
